2702.96 (emmamglass/bacterialvaginosis_interactions): Thiamine metabolism
Organism: Gardnerella vaginalis
8 reactions and 7 genes.
The model file names no subsystems; reactions are grouped by the subsystem or pathway that their identifiers have in BiGG, VMH, KEGG or MetaCyc, so a group may be only a fragment of its pathway.
Gene identifiers with a prefix, such as fpa:FPR_05880, appear to be sequence matches in KEGG and can belong to other species.

1. Hydroxyethylthiazole Kinase, EC 2.7.1.50
   4-Methyl-5--2-hydroxyethyl-thiazole + ATP <=> 4-Methyl-5--2-phosphoethyl-thiazole + ADP + H+  (cytosol)
   Genes: fpa:FPR_05880

2. Tmp-Ppase, EC 2.5.1.3
   H+ + 4-Methyl-5--2-phosphoethyl-thiazole + 4-Amino-2-methyl-5-diphosphomethylpyrimidine <=> PPi + Thiamine phosphate  (cytosol)
   Genes: lacy:A4V08_32375

3. Rxnqt-4191.D, EC 3.1.3.-, 3.1.3.100, 3.1.3.2
   Thiamine phosphate + H2O => Thiamin + Phosphate + H+  (cytosol)
   Genes: psuu:Psuf_007680

4. Thiamine Pyrophosphokinase, EC 2.7.6.2
   ATP + Thiamin <=> AMP + TPP + H+  (cytosol)
   Genes: pdo:PSDT_0659

5. Thiamin Diphosphate Phosphohydrolase, EC 3.6.1.15
   H2O + TPP <=> Phosphate + H+ + Thiamine phosphate  (cytosol)
   Genes: psuu:Psuf_007680

6. Hydroxymethylpyrimidine Kinase (Phosphorylating), EC 2.7.1.49
   Toxopyrimidine + ATP <=> ADP + H+ + 4-Amino-5-phosphomethyl-2-methylpyrimidine  (cytosol)
   Genes: clt:CM240_0702

7. Hydroxymethylpyrimidine Phosphokinase, EC 2.7.4.7
   4-Amino-5-phosphomethyl-2-methylpyrimidine + ATP <=> 4-Amino-2-methyl-5-diphosphomethylpyrimidine + ADP  (cytosol)
   Genes: clt:CM240_0702

8. Thiamin Hydrolase, EC 3.5.99.2
   Toxopyrimidine + 4-Methyl-5--2-hydroxyethyl-thiazole => H2O + Thiamin  (cytosol)
   Genes: bly:A2T55_03760 or ruk:A4V00_18115

Genes: fpa:FPR_05880, clt:CM240_0702, psuu:Psuf_007680, bly:A2T55_03760, ruk:A4V00_18115, pdo:PSDT_0659, lacy:A4V08_32375